MegaModel for ASV00190;seqs=154591;samples=417 from 1 members (ModelSEED/MicrobiomeNotebooks): Cofactor and Prosthetic Group Biosynthesis
Organism: Clostridium sp. SS2/1
66 reactions and 74 genes.
The model file names no subsystems; reactions are grouped by the subsystem or pathway that their identifiers have in BiGG, VMH, KEGG or MetaCyc, so a group may be only a fragment of its pathway.

1. acyl-carrier protein synthase, EC 2.7.8.7
   apoprotein + CoA => adenosine 3,5-bismonophosphate(4-) + acyl carrier protein + H+  (cytosol)
   Genes: 411484.7.peg.1648
   MetaNetX MNXR81542

2. 4-amino-2-methyl-5-phosphomethylpyrimidine synthetase
   5-amino-1-(5-phospho-D-ribosyl)imidazole + H2O + NAD+ => 4-Amino-2-methyl-5-phosphomethylpyrimidine + 2 Formate + 3 H+ + NADH  (cytosol)
   Genes: 411484.7.peg.2504
   MetaNetX MNXR68362

3. phosphomethylpyrimidine kinase, EC 2.7.4.7
   4-Amino-2-methyl-5-phosphomethylpyrimidine + ATP => 2-Methyl-4-amino-5-hydroxymethylpyrimidine diphosphate + ADP  (cytosol)
   Genes: 411484.7.387_18.peg
   MetaNetX MNXR69768

4. thiamine-phosphate diphosphorylase, EC 2.5.1.3
   2-Methyl-4-amino-5-hydroxymethylpyrimidine diphosphate + 4-Methyl-5-(2-phosphoethyl)-thiazole + H+ => Thiamin monophosphate + Diphosphate  (cytosol)
   Genes: 411484.7.peg.588 or 411484.7.peg.735
   MetaNetX MNXR55960

5. Aspartate 1-Decarboxylase, EC 4.1.1.11, 4.1.1.15
   L-aspartate + H+ => beta-alanine + CO2  (cytosol)
   Genes: 411484.7.2701.peg
   Rhea 19500; KEGG R00489; MetaNetX MNXR96077

6. pantothenate synthase, EC 6.3.2.1
   beta-alanine + ATP + (R)-Pantoate => (R)-Pantothenate + AMP + H+ + Diphosphate  (cytosol)
   Genes: 411484.7.2700.peg
   MetaNetX MNXR4088

7. Pantothenate Kinase, EC 2.7.1.33
   ATP + (R)-Pantothenate => D-4-Phosphopantothenate + ADP + H+  (cytosol)
   Genes: 411484.7.2451_9.peg
   Rhea 16376; KEGG R03018; MetaNetX MNXR103050

8. L-aspartate oxidase, EC 1.4.3.16
   L-aspartate + O2 => Hydrogen peroxide + H+ + Iminoaspartate  (cytosol)
   Genes: 411484.7.2146.peg
   MetaNetX MNXR81767

9. quinolinate synthase, EC 4.1.99.-
   Dihydroxyacetone phosphate + Iminoaspartate => 2 H2O + phosphate + quinolinate(2-)  (cytosol)
   Genes: 411484.7.2147.peg
   MetaNetX MNXR84092

10. Nicotinate-Nucleotide Diphosphorylase (Carboxylating), EC 2.4.2.19
   quinolinate(2-) + 2 H+ + 5-Phospho-alpha-D-ribose 1-diphosphate => CO2 + Nicotinate D-ribonucleotide + Diphosphate  (cytosol)
   Genes: 411484.7.2145.peg
   Rhea 12736; KEGG R03348; MetaNetX MNXR101980

11. Biotin synthase, EC 2.8.1.6
   Dethiobiotin + Sulfur + S-Adenosyl-L-methionine => Biotin + 5-Deoxyadenosine + H+ + L-methionine  (cytosol)
   Genes: 411484.7.781.peg
   MetaNetX MNXR81823

12. Cobinamide adenyltransferase, EC 2.5.1.17
   Cobinamide + ATP + H+ <=> Adenosyl cobinamide + triphosphate(5-)  (cytosol)
   Genes: 411484.7.peg.912
   MetaNetX MNXR81868

13. cob(I)alamin adenosyltransferase, EC 2.5.1.17
   Cob(I)alamin + ATP + H+ <=> Adenosylcobalamin + triphosphate(5-)  (cytosol)
   Genes: 411484.7.peg.912
   MetaNetX MNXR81874

14. Coproporphyrinogen Oxidase (O2 Required), EC 1.3.3.3
   Coproporphyrinogen III + 2 H+ + O2 => Protoporphyrinogen IX + 2 CO2 + 2 H2O  (cytosol)
   Genes: 411484.7.peg.1654
   Rhea 18260; KEGG R03220; MetaNetX MNXR96880

15. 3,4-Dihydroxy-2-butanone-4-phosphate synthase, EC 4.1.99.12
   D-ribulose 5-phosphate(2-) => 3,4-dihydroxy-2-butanone 4-phosphate + Formate + H+  (cytosol)
   Genes: 411484.7.1519_6.peg or 411484.7.2888_6.peg
   MetaNetX MNXR26412

16. riboflavin synthase, EC 2.5.1.9
   4-(1-D-Ribitylamino)-5-aminouracil + 3,4-dihydroxy-2-butanone 4-phosphate => 6,7-Dimethyl-8-(1-D-ribityl)lumazine + 2 H2O + phosphate  (cytosol)
   Genes: 411484.7.2889_8.peg
   MetaNetX MNXR82301

17. riboflavin synthase, EC 2.5.1.9
   2 6,7-Dimethyl-8-(1-D-ribityl)lumazine => 4-(1-D-Ribitylamino)-5-aminouracil + Riboflavin  (cytosol)
   Genes: 411484.7.2887_10.peg
   MetaNetX MNXR84099

18. Riboflavin Kinase, EC 2.7.1.26
   Riboflavin + ATP => ADP + FMN + H+  (cytosol)
   Genes: 411484.7.1545_17_19.peg
   KEGG R00549; MetaNetX MNXR103429

19. FMN Adenylyltransferase, EC 2.7.7.2
   ATP + FMN + H+ => FAD + Diphosphate  (cytosol)
   Genes: 411484.7.1545_17_19.peg
   Rhea 17240; KEGG R00161; MetaNetX MNXR95501

20. dihydrofolate synthase, EC 6.3.2.12
   Dihydropteroate + ATP + L-glutamate => ADP + 7,8-Dihydrofolate + H+ + phosphate  (cytosol)
   Genes: 411484.7.1413_11_19.peg or 411484.7.43_11_19.peg
   MetaNetX MNXR32670

21. Dihydrofolate Reductase, EC 1.5.1.3
   7,8-Dihydrofolate + H+ + NADPH <=> NADP+ + 5,6,7,8-Tetrahydrofolate  (cytosol)
   Genes: 411484.7.100_12.peg
   Rhea 15012; KEGG R00939; MetaNetX MNXR97401

22. diaminohydroxyphosphoribosylaminopryrimidine deaminase (25drapp), EC 3.5.4.26
   2,5-Diamino-6-(ribosylamino)-4-(3H)-pyrimidinone 5-phosphate + H2O + H+ => 5-Amino-6-(5-phosphoribosylamino)uracil + Ammonium  (cytosol)
   Genes: 411484.7.2886_2_5.peg

23. 5-amino-6-(5-phosphoribosylamino)uracil reductase, EC 1.1.1.193
   5-Amino-6-(5-phosphoribosylamino)uracil + H+ + NADPH => 5-Amino-6-(5-phosphoribitylamino)uracil + NADP+  (cytosol)
   Genes: 411484.7.2886_2_5.peg
   MetaNetX MNXR745

24. Dephospho Coenzyme A Kinase, EC 2.7.1.24
   Dephospho-CoA + ATP => ADP + CoA + H+  (cytosol)
   Genes: 411484.7.2376_12.peg
   Rhea 18248; KEGG R00130; MetaNetX MNXR97762

25. 1-deoxy-D-xylulose 5-phosphate synthase, EC 4.1.3.37
   Glyceraldehyde 3-phosphate + H+ + Pyruvate => CO2 + 1-deoxy-D-xylulose 5-phosphate  (cytosol)
   Genes: 411484.7.1119.peg or 411484.7.1589.peg
   MetaNetX MNXR55306

26. thiazole phosphate synthesis
   ATP + L-cysteine + 1-deoxy-D-xylulose 5-phosphate + L-tyrosine => 4-Hydroxy-benzyl alcohol + 4-Methyl-5-(2-phosphoethyl)-thiazole + L-alanine + AMP + CO2 + H2O + H+ + Diphosphate  (cytosol)
   Genes: (411484.7.peg.1172 and 411484.7.peg.1295 and 411484.7.peg.1296 and 411484.7.peg.1297 and 411484.7.peg.552) or (411484.7.peg.1172 and 411484.7.peg.1295 and 411484.7.peg.1296 and 411484.7.peg.1297 and 411484.7.peg.683) or (411484.7.peg.1172 and 411484.7.peg.1295 and 411484.7.peg.1296 and 411484.7.peg.1297 and 411484.7.peg.706) or (411484.7.peg.1172 and 411484.7.peg.1296 and 411484.7.peg.1297 and 411484.7.peg.2490 and 411484.7.peg.552) or (411484.7.peg.1172 and 411484.7.peg.1296 and 411484.7.peg.1297 and 411484.7.peg.2490 and 411484.7.peg.683) or (411484.7.peg.1172 and 411484.7.peg.1296 and 411484.7.peg.1297 and 411484.7.peg.2490 and 411484.7.peg.706)
   MetaNetX MNXR69971

27. Erythrose 4-phosphate dehydrogenase, EC 1.2.1.72
   D-Erythrose 4-phosphate + H2O + NAD+ <=> 4-Phospho-D-erythronate + 2 H+ + NADH  (cytosol)
   Genes: 411484.7.2194.peg
   MetaNetX MNXR1822

28. Erythronate 4-phosphate (4per) dehydrogenase, EC 1.1.1.290
   4-Phospho-D-erythronate + NAD+ <=> H+ + NADH + 2-Oxo-3-hydroxy-4-phosphobutanoate  (cytosol)
   Genes: 411484.7.1228_4.peg or 411484.7.2059_4.peg or 411484.7.2502_4.peg or 411484.7.560_4.peg
   MetaNetX MNXR4160

29. O-Phospho-4-hydroxy-L-threonine:2-oxoglutarate aminotransferase, EC 2.6.1.52
   2-Oxo-3-hydroxy-4-phosphobutanoate + L-glutamate <=> 2-Oxoglutarate + O-Phospho-4-hydroxy-L-threonine  (cytosol)
   Genes: 411484.7.561.peg
   MetaNetX MNXR32039

30. 4-Hydroxy-L-threonine synthase, EC 4.2.3.1
   O-Phospho-4-hydroxy-L-threonine + H2O => 4-Hydroxy-L-threonine + phosphate  (cytosol)
   Genes: 411484.7.peg.75
   MetaNetX MNXR239

31. GTP Cyclohydrolase I, EC 3.5.4.16
   GTP + H2O => 7,8-dihydroneopterin 3-triphosphate(4-) + Formate + H+  (cytosol)
   Genes: 411484.7.2360_1.peg
   Rhea 17476; KEGG R00424; MetaNetX MNXR100453

32. Dihydroneopterin triphosphate pyrophosphatase, EC 3.6.1.-
   7,8-dihydroneopterin 3-triphosphate(4-) + H2O => Dihydroneopterin monophosphate + H+ + Diphosphate  (cytosol)
   MetaNetX MNXR1717

33. Dihydroneopterin monophosphate dephosphorylase, EC 3.6.1.-
   Dihydroneopterin monophosphate + H2O => Dihydroneopterin + phosphate  (cytosol)
   MetaNetX MNXR1716

34. GTP diphosphokinase, EC 2.7.6.5
   ATP + GTP => Guanosine 3-diphosphate 5-triphosphate + AMP + H+  (cytosol)
   Genes: (411484.7.peg.1077 and 411484.7.peg.936) or 411484.7.peg.1189 or 411484.7.peg.2319 or 411484.7.peg.324 or 411484.7.peg.951
   MetaNetX MNXR69192

35. hydroxyethylthiazole kinase, EC 2.7.1.50
   4-Methyl-5-(2-hydroxyethyl)-thiazole + ATP => 4-Methyl-5-(2-phosphoethyl)-thiazole + ADP + H+  (cytosol)
   Genes: 411484.7.peg.589
   MetaNetX MNXR2946

36. hydroxymethylpyrimidine kinase (ATP), EC 2.7.1.49
   4-Amino-5-hydroxymethyl-2-methylpyrimidine + ATP => 4-Amino-2-methyl-5-phosphomethylpyrimidine + ADP + H+  (cytosol)
   Genes: 411484.7.peg.387
   MetaNetX MNXR2985

37. 2-C-methyl-D-erythritol 4-phosphate cytidylyltransferase, EC 2.7.7.60
   2-C-methyl-D-erythritol 4-phosphate + CTP + H+ => 4-(cytidine 5-diphospho)-2-C-methyl-D-erythritol + Diphosphate  (cytosol)
   Genes: 411484.7.peg.724
   MetaNetX MNXR69431

38. 4-(cytidine 5-diphospho)-2-C-methyl-D-erythritol kinase, EC 2.7.1.148
   4-(cytidine 5-diphospho)-2-C-methyl-D-erythritol + ATP => 2-phospho-4-(cytidine 5-diphospho)-2-C-methyl-D-erythritol + ADP + H+  (cytosol)
   Genes: 411484.7.peg.1259
   MetaNetX MNXR1102

39. 2-C-methyl-D-erythritol 2,4-cyclodiphosphate synthase, EC 4.6.1.12
   2-phospho-4-(cytidine 5-diphospho)-2-C-methyl-D-erythritol => 2-C-methyl-D-erythritol 2,4-cyclodiphosphate + CMP  (cytosol)
   Genes: 411484.7.peg.50
   MetaNetX MNXR3474

40. 2C-methyl-D-erythritol 2,4 cyclodiphosphate dehydratase, EC 1.17.7.1
   2-C-methyl-D-erythritol 2,4-cyclodiphosphate + NADH => 1-hydroxy-2-methyl-2-(E)-butenyl 4-diphosphate + H2O + NAD+  (cytosol)
   Genes: 411484.7.peg.1555
   MetaNetX MNXR55700

41. 1-hydroxy-2-methyl-2-(E)-butenyl 4-diphosphate reductase (dmpp), EC 1.17.1.2
   1-hydroxy-2-methyl-2-(E)-butenyl 4-diphosphate + H+ + NADH => Dimethylallyl diphosphate + H2O + NAD+  (cytosol)
   Genes: 411484.7.peg.1708
   MetaNetX MNXR68731

42. Dimethylallyltranstransferase, EC 2.5.1.1
   Dimethylallyl diphosphate + Isopentenyl diphosphate => Geranyl diphosphate + Diphosphate  (cytosol)
   Genes: 411484.7.peg.1590
   Rhea 22411; KEGG R01658; MetaNetX MNXR97512

43. Geranyltranstransferase, EC 2.5.1.10
   Geranyl diphosphate + Isopentenyl diphosphate => Farnesyl diphosphate + Diphosphate  (cytosol)
   Genes: 411484.7.peg.1590
   Rhea 19364; KEGG R02003; MetaNetX MNXR99634

44. Undecaprenyl diphosphate synthase, EC 2.5.1.31
   Farnesyl diphosphate + 8 Isopentenyl diphosphate => 8 Diphosphate + Undecaprenyl diphosphate  (cytosol)
   MetaNetX MNXR55990

45. Isopentenyl-Diphosphate D-Isomerase, EC 5.3.3.2
   Isopentenyl diphosphate <=> Dimethylallyl diphosphate  (cytosol)
   Genes: 411484.7.peg.1197
   Rhea 23287; KEGG R01123; MetaNetX MNXR100796

46. 1-hydroxy-2-methyl-2-(E)-butenyl 4-diphosphate reductase (ipdp), EC 1.17.1.2
   1-hydroxy-2-methyl-2-(E)-butenyl 4-diphosphate + H+ + NADH => H2O + Isopentenyl diphosphate + NAD+  (cytosol)
   Genes: 411484.7.peg.1708
   MetaNetX MNXR55660

47. 3-methyl-2-oxobutanoate hydroxymethyltransferase, EC 2.1.2.11
   3-methyl-2-oxobutanoate + H2O + 5,10-Methylenetetrahydrofolate => 2-Dehydropantoate + 5,6,7,8-Tetrahydrofolate  (cytosol)
   Genes: 411484.7.2699.peg
   MetaNetX MNXR3626

48. 2-dehydropantoate 2-reductase, EC 1.1.1.169
   2-Dehydropantoate + H+ + NADPH => (R)-Pantoate + NADP+  (cytosol)
   Genes: 411484.7.1786.peg

49. NAD Kinase, EC 2.7.1.23
   ATP + NAD+ => ADP + H+ + NADP+  (cytosol)
   Genes: 411484.7.peg.1587
   Rhea 18632; KEGG R00104; MetaNetX MNXR101882

50. NAD synthase (nh3), EC 6.3.1.5, 6.3.5.1
   Deamino-NAD+ + ATP + Ammonium => AMP + H+ + NAD+ + Diphosphate  (cytosol)
   Genes: 411484.7.33.peg
   Rhea 21191; KEGG R00189; MetaNetX MNXR101897

51. nicotinamide-nucleotide adenylyltransferase, EC 2.7.7.1, 2.7.7.18
   NMN + ATP + H+ => NAD+ + Diphosphate  (cytosol)
   Genes: 411484.7.peg.573
   Rhea 21363; KEGG R00137; MetaNetX MNXR95841

52. nicotinamidase, EC 3.5.1.19
   Nicotinamide + H2O => Nicotinate + Ammonium  (cytosol)
   Genes: 411484.7.peg.1908
   MetaNetX MNXR83458

53. Octaprenyl-hydroxybenzoate decarboxylase, EC 4.1.1.-
   3-Octaprenyl-4-hydroxybenzoate + H+ => 2-Octaprenylphenol + CO2  (cytosol)
   Genes: 411484.7.1452_6.peg
   MetaNetX MNXR3978

54. Phosphopantothenoylcysteine Decarboxylase, EC 4.1.1.36
   N-((R)-4-Phosphopantothenoyl)-L-cysteine + H+ => Pantetheine 4-phosphate + CO2  (cytosol)
   Genes: 411484.7.2702.peg
   Rhea 16796; KEGG R03269; MetaNetX MNXR103098

55. guanosine-3,5-bis(diphosphate) 3-diphosphatase, EC 3.1.7.2
   Guanosine 3,5-bis(diphosphate) + H2O => GDP + Diphosphate  (cytosol)
   Genes: 411484.7.peg.936
   MetaNetX MNXR69771

56. Pyridoxamine Kinase, EC 2.7.1.35
   Pyridoxamine + ATP => Pyridoxamine 5-phosphate + ADP + H+  (cytosol)
   Genes: 411484.7.peg.2057
   Rhea 25107; KEGG R02493; MetaNetX MNXR103357

57. Pyridoxal Kinase, EC 2.7.1.35
   Pyridoxal + ATP => ADP + H+ + Pyridoxal 5-phosphate  (cytosol)
   Genes: 411484.7.2057_11.peg
   Rhea 10227; KEGG R00174; MetaNetX MNXR103361

58. Pyridoxine Kinase, EC 2.7.1.35
   Pyridoxine + ATP => Pyridoxine 5-phosphate + ADP + H+  (cytosol)
   Genes: 411484.7.peg.2057
   Rhea 25111; KEGG R01909; MetaNetX MNXR103362

59. uroporphyrinogen methyltransferase, EC 2.1.1.107
   Uroporphyrinogen III + 2 S-Adenosyl-L-methionine => 2 S-Adenosyl-L-homocysteine + dihydrosirohydrochlorin + H+  (cytosol)
   Genes: 411484.7.peg.383
   MetaNetX MNXR5286

60. sirohydrochlorin dehydrogenase (NAD), EC 1.3.1.76, 2.1.1.107
   dihydrosirohydrochlorin + NAD+ => sirohydrochlorin + H+ + NADH  (cytosol)
   Genes: 411484.7.383_1_2.peg or 411484.7.383_1_2.peg
   MetaNetX MNXR69898

61. sirohydrochlorin ferrochelatase, EC 2.1.1.107, 1.3.1.76, 4.99.1.4
   Fe2+ + sirohydrochlorin => Siroheme + 3 H+  (cytosol)
   Genes: 411484.7.peg.383
   MetaNetX MNXR69900

62. glutamate-1-semialdehyde aminotransferase, EC 5.4.3.8
   L-Glutamate 1-semialdehyde <=> 5-Amino-4-oxopentanoate  (cytosol)
   Genes: 411484.7.peg.381
   MetaNetX MNXR2422

63. Porphobilinogen Synthase, EC 4.2.1.24
   2 5-Amino-4-oxopentanoate => 2 H2O + H+ + Porphobilinogen  (cytosol)
   Genes: 411484.7.peg.382
   Rhea 24067; KEGG R00036; MetaNetX MNXR103095

64. Hydroxymethylbilane Synthase, EC 2.5.1.61, 4.3.1.8
   4 Porphobilinogen + H2O => Hydroxymethylbilane + 4 Ammonium  (cytosol)
   Genes: 411484.7.peg.379
   Rhea 13188; KEGG R00084; MetaNetX MNXR100658

65. glutamyl-tRNA reductase, EC 1.2.1.70
   L-Glutamyl-tRNA(Glu) + H+ + NADPH => tRNA (Glu) + L-Glutamate 1-semialdehyde + NADP+  (cytosol)
   Genes: 411484.7.peg.380
   MetaNetX MNXR48203

66. Glutamyl-tRNA synthetase, EC 6.1.1.17
   ATP + L-glutamate + tRNA (Glu) => AMP + L-Glutamyl-tRNA(Glu) + Diphosphate  (cytosol)
   Genes: 411484.7.peg.1332
   MetaNetX MNXR48752